# Cardiolipin Biosynthesis CL(i-16:0/a-17:0/i-20:0/i-24:0) (PW375136)

Organism: Homo sapiens
Category: Metabolic

## Description
Cardiolipin (CL) is an important component of the inner mitochondrial membrane where it constitutes about 20% of the total lipid composition. It is essential for the optimal function of numerous enzymes that are involved in mitochondrial energy metabolism (Wikipedia). Cardiolipin biosynthesis occurs mainly in the mitochondria, but there also exists an alternative synthesis route for CDP-diacylglycerol that takes place in the endoplasmic reticulum. This second route may supplement this pathway. All membrane-localized enzymes are coloured dark green in the image. First, dihydroxyacetone phosphate (or glycerone phosphate) from glycolysis is used by the cytosolic enzyme glycerol-3-phosphate dehydrogenase [NAD(+)] to synthesize sn-glycerol 3-phosphate. Second, the mitochondrial outer membrane enzyme glycerol-3-phosphate acyltransferase esterifies an acyl-group to the sn-1 position of sn-glycerol 3-phosphate to form 1-acyl-sn-glycerol 3-phosphate (lysophosphatidic acid or LPA). Third, the enzyme 1-acyl-sn-glycerol-3-phosphate acyltransferase converts LPA into phosphatidic acid (PA or 1,2-diacyl-sn-glycerol 3-phosphate) by esterifying an acyl-group to the sn-2 position of the glycerol backbone. PA is then transferred to the inner mitochondrial membrane to continue cardiolipin synthesis. Fourth, magnesium-dependent phosphatidate cytidylyltransferase catalyzes the conversion of PA into CDP-diacylglycerol. Fifth, CDP-diacylglycerol--glycerol-3-phosphate 3-phosphatidyltransferase synthesizes phosphatidylglycerophosphate (PGP). Sixth, phosphatidylglycerophosphatase and protein-tyrosine phosphatase dephosphorylates PGP to form phosphatidylglycerol (PG). Last, cardiolipin synthase catalyzes the synthesis of cardiolipin by transferring a phosphatidyl group from a second CDP-diacylglycerol to PG. It requires a divalent metal cation cofactor.

## Reactions among these elements
1. Dihydroxyacetone phosphate + NADH => Glycerol 3-phosphate + NAD; catalyst: Glycerol-3-phosphate dehydrogenase [NAD(+)], cytoplasmic (GPD1)

## Proteins
Glycerol-3-phosphate dehydrogenase [NAD(+)], cytoplasmic (GPD1, P21695); 1-Acyl-sn-glycerol-3-phosphate acyltransferase epsilon (AGPAT5, Q9NUQ2); Phosphatidate cytidylyltransferase 2 (CDS2, O95674); CDP-diacylglycerol--glycerol-3-phosphate 3-phosphatidyltransferase, mitochondrial (PGS1, Q32NB8); Phosphatidylglycerophosphatase and protein-tyrosine phosphatase 1 (PTPMT1, Q8WUK0); Cardiolipin synthase (CRLS1, Q9UJA2); Glycerol-3-phosphate acyltransferase

## Genes in the diagram
GPAM

## Metabolites
Anteisoheptadecanoyl-CoA; CDP-DG(i-16:0/a-17:0); CDP-DG(i-20:0/i-24:0); Coenzyme A; Cytidine monophosphate; Cytidine triphosphate; Dihydroxyacetone phosphate; Glycerol 3-phosphate; Hydrogen Ion; Isohexadecanoyl-CoA; NAD; NADH; PG(16:0/16:0); Phosphate; Pyrophosphate; Water

## References
PMID 16678169, PMID 21173190, PMID 22409430, PMID 16460752